One subsystem of AGORA 1.03 Bifidobacterium thermacidophilum subsp. thermacidophilum DSM 15837, a genome-scale metabolic model of Bifidobacterium thermacidophilum subsp. thermacidophilum DSM 15837: 8 reactions and 9 genes.

1. 2-dehydro-3-deoxy-6-phosphogalactonate aldolase, EC 4.1.2.21, 4.1.2.55
   2-Dehydro-3-deoxy-D-galactonate 6-phosphate <-> Glyceraldehyde 3-phosphate + pyruvate  (cytosol)
   Genes: g.239981.CDS.65 or g.239981.CDS.580

2. galactose-6-phosphate isomerase
   6-Phospho-D-galactose <-> D-Tagatose 6-phosphate  (cytosol)
   Genes: g.239981.CDS.1616

3. b-galactosidase, EC 3.2.1.108, 3.2.1.23
   H2O + Lactose -> D-Galactose + D-glucose  (cytosol)
   Genes: (g.239981.CDS.603 or g.239981.CDS.972) or (g.239981.CDS.603 or g.239981.CDS.972)

4. Galactokinase
   ATP + D-Galactose -> ADP + (2R,3R,4S,5R,6R)-3,4,5-trihydroxy-6-(hydroxymethyl)oxan-2-yl phosphate + H+  (cytosol)
   Genes: g.239981.CDS.1426

5. Galactose-1-Phosphate Uridylyltransferase, EC 2.7.7.10, 2.7.7.64
   (2R,3R,4S,5R,6R)-3,4,5-trihydroxy-6-(hydroxymethyl)oxan-2-yl phosphate + H+ + UTP <-> Diphosphate + UDP-D-galactose(2-)  (cytosol)
   Genes: g.239981.CDS.1552

6. UDPglucose 4-Epimerase, EC 5.1.3.2
   UDPglucose <-> UDP-D-galactose(2-)  (cytosol)
   Genes: g.239981.CDS.91

7. UDPglucose-Hexose-1-Phosphate Uridylyltransferase, EC 2.7.7.12
   (2R,3R,4S,5R,6R)-3,4,5-trihydroxy-6-(hydroxymethyl)oxan-2-yl phosphate + UDPglucose <-> D-Glucose 1-phosphate + UDP-D-galactose(2-)  (cytosol)

8. UTP-Glucose-1-Phosphate Uridylyltransferase
   D-Glucose 1-phosphate + H+ + UTP <-> Diphosphate + UDPglucose  (cytosol)
   Genes: g.239981.CDS.1570

Genes: g.239981.CDS.65, g.239981.CDS.580, g.239981.CDS.1616, g.239981.CDS.1426, g.239981.CDS.1552, g.239981.CDS.1570, g.239981.CDS.603, g.239981.CDS.972, g.239981.CDS.91

Subsystem: Galactose metabolism